L-asparagine biosynthesis III (tRNA-dependent) in an organism or community that the file does not name
Subsystem of Leptolyngbya_sp.O-77 (paromita98/RECONSTRUCTION-OF-GENOME-SCALE-METABOLIC-MODEL), a genome-scale metabolic model of an organism or community that the file does not name. It holds 5 reactions and 7 genes.

1. L-Glutamine amidohydrolase (rxn00189_c0), EC 3.5.1.38, 3.5.1.2
   H2O + L-Glutamine -> NH3 + L-Glutamate  (cytosol)
   Genes: NZ_AP017367_1_1128060_1127377 and NZ_AP017367_1_3693512_3694132
   KEGG R00256; MetaNetX MNXR100030

2. D-Glutamine amidohydrolase (rxn01153_c0), EC 3.5.1.38, 3.5.1.2
   H2O + D-Glutamine -> NH3 + D-Glutamate  (cytosol)
   Genes: NZ_AP017367_1_1128060_1127377 and NZ_AP017367_1_3693512_3694132
   KEGG R01579; MetaNetX MNXR107063

3. L-Aspartate:tRNA(Asp) ligase (AMP-forming) (rxn06936_c0), EC 6.1.1.23
   ATP + L-Aspartate + tRNA(Asp) <-> PPi + H+ + AMP + L-Aspartyl-tRNA(Asp)  (cytosol)
   Genes: NZ_AP017367_1_4571618_4573414
   KEGG R05577; MetaNetX MNXR96101

4. L-Aspartate:tRNAAsn ligase (AMP-forming) (rxn06433_c0), EC 6.1.1.23
   ATP + L-Aspartate + tRNA(Asn) -> PPi + H+ + AMP + Asp-tRNA(Asn)  (cytosol)
   Genes: NZ_AP017367_1_4571618_4573414
   KEGG R03647; MetaNetX MNXR96102

5. asparaginyl-tRNA synthase (glutamine-hydrolysing) (rxn90115_c0), EC 6.3.5.6
   2 H2O + ATP + L-Glutamine + Asp-tRNA(Asn) -> Phosphate + 2 H+ + ADP + L-Glutamate + tRNA(Asn) + L-Asparagine  (cytosol)
   Genes: (NZ_AP017367_1_1337251_1338609 or NZ_AP017367_1_3288900_3287500 or NZ_AP017367_1_4906422_4904968) and NZ_AP017367_1_4159607_4161082